A KEGG organism pathway
Organism: Borreliella burgdorferi N40 (Prokaryotes > Bacteria > Spirochaetota > Borreliella)
Projected from a reference pathway through KEGG orthologs, so not all of it need apply to this organism.

[Reactions]
  Propanoyl phosphate <=> Propanoyl-CoA. Propanoyl-CoA + Orthophosphate <=> Propanoyl phosphate + CoA (R00921, EC 2.3.1.8). Catalysed by phosphate acetyltransferase: pta (BbuN40_0589).
  Propanoate <=> Propanoyl phosphate. ATP + Propanoate <=> ADP + Propanoyl phosphate (R01353, EC 2.7.2.1). Catalysed by acetate kinase: ackA (BbuN40_0622).
  2-Hydroxybutanoic acid <=> 2-Oxobutanoate. 2-Hydroxybutanoic acid + NAD+ <=> 2-Oxobutanoate + NADH + H+ (R01000, EC 1.1.1.27). Catalysed by L-lactate dehydrogenase: BbuN40_0087.
  Glycerone phosphate => Methylglyoxal. Glycerone phosphate <=> Methylglyoxal + Orthophosphate (R01016, EC 4.2.3.3). Catalysed by methylglyoxal synthase: mgsA (BbuN40_0364).

This pathway is Propanoate metabolism - Borreliella burgdorferi N40.
KEGG pathway bbn00640
Class: Metabolism > Carbohydrate metabolism
